One subsystem of cglutamicum_growth_product_cost (HamedRst/GEM-engine), a genome-scale metabolic model of Corynebacterium glutamicum ATCC 13032: 14 reactions and 17 genes.

reaction | equation | compartment | EC | gene rule | PMID
Phosphoribosylaminoimidazole carboxylase | 5-amino-1-(5-phospho-D-ribosyl)imidazole + CO2 ⇌ 5-amino-1-(5-phospho-D-ribosyl)imidazole-4-carboxylate + H+ | cytosol | 4.1.1.21 | lcl_NC_006958_1_prot_WP_003858249_1_691 or (lcl_NC_006958_1_prot_WP_003858249_1_691 and lcl_NC_006958_1_prot_WP_011265608_1_688) or (lcl_NC_006958_1_prot_WP_003863574_1_721 and lcl_NC_006958_1_prot_WP_011265608_1_688) | -
D-fructose transport via PEP:Pyr PTS | Phosphoenolpyruvate [cytosol] + D-Fructose [extracellular space] → Pyruvate [cytosol] + D-Fructose 1-phosphate [cytosol] | several | - | lcl_NC_006958_1_prot_WP_011014763_1_1832 or lcl_NC_006958_1_prot_WP_011014766_1_1835 or (lcl_NC_006958_1_prot_WP_011014763_1_1832 and lcl_NC_006958_1_prot_WP_011014766_1_1835) | -
Fructose-1-phosphate kinase | ATP + D-Fructose 1-phosphate → D-Fructose 1,6-bisphosphate + H+ + ADP | cytosol | 2.7.1.56 | lcl_NC_006958_1_prot_WP_011014765_1_1834 | -
Fructose-bisphosphate aldolase | D-Fructose 1,6-bisphosphate ⇌ Glyceraldehyde 3-phosphate + Dihydroxyacetone phosphate | cytosol | 4.1.2.13 | lcl_NC_006958_1_prot_WP_011015363_1_2644 | -
Triose-phosphate isomerase | Dihydroxyacetone phosphate ⇌ Glyceraldehyde 3-phosphate | cytosol | 5.3.1.1 | lcl_NC_006958_1_prot_WP_011014466_1_1541 | -
Fructose-bisphosphatase | H2O + D-Fructose 1,6-bisphosphate → D-Fructose 6-phosphate + Phosphate | cytosol | 3.1.3.11 | lcl_NC_006958_1_prot_WP_003856830_1_987 or lcl_NC_006958_1_prot_WP_011013898_1_776 | -
Mannose-6-phosphate isomerase | D-Mannose 6-phosphate ⇌ D-Fructose 6-phosphate | cytosol | 5.3.1.8 | lcl_NC_006958_1_prot_WP_011013865_1_723 | -
Phosphofructokinase | D-Fructose 6-phosphate + ATP → D-Fructose 1,6-bisphosphate + H+ + ADP | cytosol | 2.7.1.11 | lcl_NC_006958_1_prot_WP_011014765_1_1834 or lcl_NC_006958_1_prot_WP_011265707_1_1214 | -
D-fructose transport via PEP:Pyr PTS (periplasm) | Phosphoenolpyruvate [cytosol] + D-Fructose [periplasm] → Pyruvate [cytosol] + D-Fructose 1-phosphate [cytosol] | several | - | lcl_NC_006958_1_prot_WP_011014766_1_1835 | -
Mannose 1 phosphate guanylyltransferase | GTP + H+ + D-Mannose 1-phosphate → GDP-D-mannose + Diphosphate | cytosol | 2.7.7.13 | lcl_NC_006958_1_prot_WP_011013863_1_717 | -
Mannose-1-phosphate guanylyltransferase (GDP) | GDP + H+ + D-Mannose 1-phosphate → GDP-D-mannose + Phosphate | cytosol | 2.7.7.22 | lcl_NC_006958_1_prot_WP_011013863_1_717 | -
Mannonate oxidoreductase | D-Mannonate + NAD+ ⇌ NADH + H+ + D-Fructuronate | cytosol | 1.1.1.57 | lcl_NC_006958_1_prot_WP_011013396_1_110 | -
Phosphomannomutase | D-Mannose 1-phosphate ⇌ D-Mannose 6-phosphate | cytosol | 5.4.2.8 | lcl_NC_006958_1_prot_WP_003858287_1_663 or lcl_NC_006958_1_prot_WP_003863574_1_721 or lcl_NC_006958_1_prot_WP_011013744_1_562 | -
Ribose-5-phosphate isomerase | Alpha-D-Ribose 5-phosphate ⇌ D-Ribulose 5-phosphate | cytosol | 5.3.1.6 | lcl_NC_006958_1_prot_WP_003859211_1_2302 | -

Genes: lcl_NC_006958_1_prot_WP_003858249_1_691, lcl_NC_006958_1_prot_WP_011265608_1_688, lcl_NC_006958_1_prot_WP_003863574_1_721, lcl_NC_006958_1_prot_WP_011015363_1_2644, lcl_NC_006958_1_prot_WP_003856830_1_987, lcl_NC_006958_1_prot_WP_011013898_1_776, lcl_NC_006958_1_prot_WP_011014765_1_1834, lcl_NC_006958_1_prot_WP_011014763_1_1832, lcl_NC_006958_1_prot_WP_011014766_1_1835, lcl_NC_006958_1_prot_WP_011013863_1_717, lcl_NC_006958_1_prot_WP_011013865_1_723, lcl_NC_006958_1_prot_WP_011013396_1_110, lcl_NC_006958_1_prot_WP_011265707_1_1214, lcl_NC_006958_1_prot_WP_003858287_1_663, lcl_NC_006958_1_prot_WP_011013744_1_562, lcl_NC_006958_1_prot_WP_003859211_1_2302, lcl_NC_006958_1_prot_WP_011014466_1_1541

Subsystem: G cgb00051